A KEGG organism pathway
Organism: Cellulosimicrobium protaetiae (Prokaryotes > Bacteria > Actinomycetota > Cellulosimicrobium) (part 7 of 7)
Derived from the reference map by orthology, which does not show that the pathway is active here.

Further reactions
* 4-Aminobutyraldehyde <=> 4-Aminobutanoate. 4-Aminobutyraldehyde + NAD+ + H2O <=> 4-Aminobutanoate + NADH + H+ (R02549, EC 1.2.1.3). Catalysed by aldehyde dehydrogenase (NAD+): FIC82_014995.
* 3,4-Dihydroxymandelaldehyde <=> 3,4-Dihydroxyphenylethyleneglycol. 3,4-Dihydroxyphenylethyleneglycol + NAD+ <=> 3,4-Dihydroxymandelaldehyde + NADH + H+ (R04880, EC 1.1.1.1). Catalysed by acetaldehyde dehydrogenase / alcohol dehydrogenase: adhE; alcohol dehydrogenase, propanol-preferring: adhP.
* L-Glutamate 5-semialdehyde <=> L-Glutamate. L-Glutamate 5-semialdehyde + NAD+ + H2O <=> L-Glutamate + NADH + H+ (R00245, EC 1.2.1.88). Catalysed by RHH-type transcriptional regulator, proline utilization regulon repressor / proline dehydrogenase / delta 1-pyrroline-5-carboxylate dehydrogenase: FIC82_007485.
* D-Galactose <=> D-Tagatose (R13545, EC 5.3.1.4). Catalysed by L-arabinose isomerase: araA.
* UDP-L-arabinose <=> UDP-L-arabinofuranose (R09009, EC 5.4.99.9). Catalysed by UDP-galactopyranose mutase: glf.
* Arabinan <=> L-Arabinose. Arabinan + H2O <=> Arabinan + L-Arabinose (R01762, EC 3.2.1.55). Catalysed by arabinoxylan arabinofuranohydrolase: FIC82_017340.
* sn-Glycerol 3-phosphate <=> Glycerol. sn-Glycerol 3-phosphate + H2O <=> Glycerol + Orthophosphate (R00841, EC 3.1.3.21). Catalysed by glycerol-1-phosphatase: FIC82_013055.
* sn-Glycerol 3-phosphate <=> Glycerone phosphate. sn-Glycerol 3-phosphate + NAD+ <=> Glycerone phosphate + NADH + H+ (R00842, EC 1.1.1.94). Catalysed by glycerol-3-phosphate dehydrogenase (NAD(P)+): FIC82_009140.
* sn-Glycerol 3-phosphate <=> Glycerone phosphate. sn-Glycerol 3-phosphate + NADP+ <=> Glycerone phosphate + NADPH + H+ (R00844, EC 1.1.1.94). Catalysed by glycerol-3-phosphate dehydrogenase (NAD(P)+): FIC82_009140.
* sn-Glycerol 3-phosphate <=> Glycerol. ATP + Glycerol <=> ADP + sn-Glycerol 3-phosphate (R00847, EC 2.7.1.30). Catalysed by glycerol kinase: glpK (FIC82_017490).
* sn-Glycerol 3-phosphate <=> Glycerone phosphate. sn-Glycerol 3-phosphate + FAD <=> Glycerone phosphate + FADH2 (R00848, EC 1.1.5.3). Catalysed by glycerol-3-phosphate dehydrogenase: FIC82_017480.
* 1,2-Diacyl-sn-glycerol <=> Phosphatidate. ATP + 1,2-Diacyl-sn-glycerol <=> ADP + Phosphatidate (R02240, EC 2.7.1.107). Catalysed by diacylglycerol kinase (ATP): FIC82_011965.
* N-Acetyl-D-glucosamine 6-phosphate <=> D-Glucosamine 6-phosphate. N-Acetyl-D-glucosamine 6-phosphate + H2O <=> D-Glucosamine 6-phosphate + Acetate (R02059, EC 3.5.1.25). Catalysed by N-acetylglucosamine-6-phosphate deacetylase: FIC82_008220.
* N-Acetyl-D-glucosamine 6-phosphate <=> N-Acetyl-D-mannosamine 6-phosphate (R02087, EC 5.1.3.9). Catalysed by N-acylglucosamine-6-phosphate 2-epimerase: FIC82_001385.
* N-Acetyl-D-glucosamine 6-phosphate <=> N-Acetylmuramic acid 6-phosphate. (R)-Lactate + N-Acetyl-D-glucosamine 6-phosphate <=> N-Acetylmuramic acid 6-phosphate + H2O (R08555, EC 4.2.1.126). Catalysed by N-acetylmuramic acid 6-phosphate etherase: FIC82_008890.
* Globotriaosylceramide <=> Globoside. H2O + Globoside <=> N-Acetyl-D-galactosamine + Globotriaosylceramide (R05963, EC 3.2.1.52). Catalysed by hexosaminidase: FIC82_006665, FIC82_007410, FIC82_015930.
* GM3 <=> GM2. GM2 + H2O <=> GM3 + N-Acetyl-D-galactosamine (R06004, EC 3.2.1.52). Catalysed by hexosaminidase: FIC82_006665, FIC82_007410, FIC82_015930.
* Pectate <=> 4-(4-Deoxy-alpha-D-gluc-4-enuronosyl)-D-galacturonate. Pectate <=> 4-(4-Deoxy-alpha-D-gluc-4-enuronosyl)-D-galacturonate + Pectate (R02361, EC 4.2.2.2). Catalysed by pectate lyase: FIC82_002030, FIC82_011765.
* 5-Dehydro-4-deoxy-D-glucuronate <=> (4S)-4,6-Dihydroxy-2,5-dioxohexanoate (R04383, EC 5.3.1.17). Catalysed by 4-deoxy-L-threo-5-hexosulose-uronate ketol-isomerase: kduI (FIC82_011485).
* CDP-diacylglycerol <=> Phosphatidylglycerophosphate. CDP-diacylglycerol + sn-Glycerol 3-phosphate <=> CMP + Phosphatidylglycerophosphate (R01801, EC 2.7.8.5). Catalysed by CDP-diacylglycerol---glycerol-3-phosphate 3-phosphatidyltransferase: pgsA (FIC82_013635).
* CDP-diacylglycerol + Phosphatidylglycerol <=> Cardiolipin. Phosphatidylglycerol + CDP-diacylglycerol <=> Cardiolipin + CMP (R02030, EC 2.7.8.41). Catalysed by cardiolipin synthase (CMP-forming): FIC82_012105.
* Cardiolipin <=> Phosphatidylglycerol. 2 Phosphatidylglycerol <=> Cardiolipin + Glycerol (R07390, EC 2.7.8.-). Catalysed by cardiolipin synthase A/B: FIC82_012055.
* D-Glucose 6-phosphate <=> D-Glucose. ATP + D-Glucose <=> ADP + D-Glucose 6-phosphate (R00299, EC 2.7.1.2). Catalysed by glucokinase: FIC82_001390, FIC82_002430, FIC82_010495, FIC82_014680.
* D-Glucose 6-phosphate <=> D-Fructose 6-phosphate (R00771, EC 5.3.1.9). Catalysed by glucose-6-phosphate isomerase: pgi.
* D-Glucose 6-phosphate <=> 1D-myo-Inositol 3-phosphate (R07324, EC 5.5.1.4). Catalysed by myo-inositol-1-phosphate synthase: FIC82_002290, FIC82_005625.
* Lactosylceramide sulfate <=> Gangliotriaosylceramide-II3 sulfate. Gangliotriaosylceramide-II3 sulfate + H2O <=> Lactosylceramide sulfate + N-Acetyl-D-galactosamine (R12963, EC 3.2.1.52). Catalysed by hexosaminidase: FIC82_006665, FIC82_007410, FIC82_015930.
* Cys-Gly <=> Glycine + L-Cysteine. Cys-Gly + H2O <=> L-Cysteine + Glycine (R00899, EC 3.4.11.1, 3.4.11.2). Catalysed by leucyl aminopeptidase: FIC82_010310, FIC82_015130; aminopeptidase N: pepN (FIC82_014265).
* R-S-Cysteinylglycine <=> S-Substituted L-cysteine. R-S-Cysteinylglycine + H2O <=> S-Substituted L-cysteine + Glycine (R04951, EC 3.4.11.1, 3.4.11.2). Catalysed by leucyl aminopeptidase: FIC82_010310, FIC82_015130; aminopeptidase N: pepN.
* Glutathione disulfide <=> Glutathione. Hydrogen peroxide + 2 Glutathione <=> Glutathione disulfide + 2 H2O (R00274, EC 1.11.1.9). Catalysed by glutathione peroxidase: FIC82_002685.
* 4-Hydroxy-2-oxoglutarate <=> Glyoxylate. 4-Hydroxy-2-oxoglutarate <=> Pyruvate + Glyoxylate (R00470, EC 4.1.3.42). Catalysed by 2-dehydro-3-deoxyphosphogluconate aldolase / (4S)-4-hydroxy-2-oxoglutarate aldolase: eda.
* ITP <=> IMP. ITP + H2O <=> IMP + Diphosphate (R00720, EC 3.6.1.66). Catalysed by XTP/dITP diphosphohydrolase: rdgB.
* ITP <=> IDP. ATP + IDP <=> ADP + ITP (R00722, EC 2.7.4.6). Catalysed by nucleoside-diphosphate kinase: ndk.
* Ethanol <=> Acetaldehyde. Ethanol + NAD+ <=> Acetaldehyde + NADH + H+ (R00754, EC 1.1.1.1). Catalysed by acetaldehyde dehydrogenase / alcohol dehydrogenase: adhE; alcohol dehydrogenase, propanol-preferring: adhP.
* Dolichyl phosphate D-mannose <=> GDP-mannose + Dolichyl phosphate. GDP-mannose + Dolichyl phosphate <=> GDP + Dolichyl phosphate D-mannose (R01009, EC 2.4.1.83). Catalysed by dolichol-phosphate mannosyltransferase: FIC82_011985.
* D-Ribose <=> D-Ribose 5-phosphate. ATP + D-Ribose <=> ADP + D-Ribose 5-phosphate (R01051, EC 2.7.1.15). Catalysed by ribokinase: FIC82_003760.
* Butanal <=> Butanoyl-CoA. Butanal + CoA + NAD+ <=> Butanoyl-CoA + NADH + H+ (R01172, EC 1.2.1.10). Catalysed by acetaldehyde dehydrogenase / alcohol dehydrogenase: adhE.
* O-Acetyl-L-homoserine <=> L-Homocysteine. O-Acetyl-L-homoserine + Hydrogen sulfide <=> L-Homocysteine + Acetate (R01287, EC 2.5.1.49). Catalysed by O-acetylhomoserine (thiol)-lyase: FIC82_005810.
* 1,4-beta-D-Xylan <=> D-Xylose. D-Xylose + 1,4-beta-D-Xylan <=> 1,4-beta-D-Xylan + H2O (R01433, EC 3.2.1.37). Catalysed by xylan 1,4-beta-xylosidase: FIC82_004795.
* D-Xylose <=> D-Xylulose (R01432, EC 5.3.1.5). Catalysed by xylose isomerase: FIC82_017690.
* Deoxycytidine <=> dCMP. dCMP + H2O <=> Deoxycytidine + Orthophosphate (R01664, EC 3.1.3.5). Catalysed by 5'-nucleotidase: FIC82_009285; 5'-nucleotidase: FIC82_019065; 5'/3'-nucleotidase: FIC82_018495.
* Pyridoxal <=> Pyridoxamine. Pyridoxamine + H2O + Oxygen <=> Pyridoxal + Ammonia + Hydrogen peroxide (R01710, EC 1.4.3.5). Catalysed by pyridoxamine 5'-phosphate oxidase: FIC82_009480.
* Pyridoxal <=> Pyridoxine. Pyridoxine + Oxygen <=> Pyridoxal + Hydrogen peroxide (R01711, EC 1.4.3.5). Catalysed by pyridoxamine 5'-phosphate oxidase: FIC82_009480.
* (R)-S-Lactoylglutathione <=> (R)-Lactate. (R)-S-Lactoylglutathione + H2O <=> Glutathione + (R)-Lactate (R01736, EC 3.1.2.6). Catalysed by hydroxyacylglutathione hydrolase: FIC82_012405.
* O-Acetyl-L-homoserine <=> L-Homoserine. Acetyl-CoA + L-Homoserine <=> CoA + O-Acetyl-L-homoserine (R01776, EC 2.3.1.31). Catalysed by homoserine O-acetyltransferase/O-succinyltransferase: FIC82_005805.
* O-Acetyl-L-homoserine <=> L-Homocysteine. O-Acetyl-L-homoserine + Thiosulfate + Thioredoxin + H+ <=> L-Homocysteine + Sulfite + Thioredoxin disulfide + Acetate (R02026). Catalysed by cystathionine gamma-synthase: FIC82_007330, FIC82_009155; O-acetylhomoserine (thiol)-lyase: FIC82_005810.
* Imidazole-4-acetaldehyde <=> Imidazole-4-acetate. Imidazole-4-acetaldehyde + NAD+ + H2O <=> Imidazole-4-acetate + NADH + H+ (R04065, EC 1.2.1.3). Catalysed by aldehyde dehydrogenase (NAD+): FIC82_014995.
* Mannitol <=> D-Mannitol 1-phosphate. D-Mannitol 1-phosphate + H2O <=> Mannitol + Orthophosphate (R02167, EC 3.1.3.22). Catalysed by mannitol-1-/sugar-/sorbitol-6-phosphatase: FIC82_001560, FIC82_018080.
* Nicotinamide-beta-riboside <=> Nicotinamide. Nicotinamide-beta-riboside + Orthophosphate <=> Nicotinamide + alpha-D-Ribose 1-phosphate (R02294, EC 2.4.2.1). Catalysed by purine-nucleoside phosphorylase: FIC82_014980.
* Nicotinamide-beta-riboside <=> Nicotinamide D-ribonucleotide. Nicotinamide D-ribonucleotide + H2O <=> Nicotinamide-beta-riboside + Orthophosphate (R02323, EC 3.1.3.5). Catalysed by 5'-nucleotidase: FIC82_009285; 5'-nucleotidase: FIC82_019065; 5'/3'-nucleotidase: FIC82_018495.
* Nicotinamide D-ribonucleotide <=> NAD+. NAD+ + H2O <=> AMP + Nicotinamide D-ribonucleotide (R00103, EC 3.6.1.22). Catalysed by NAD+ diphosphatase: nudC.
* Nicotinamide D-ribonucleotide <=> NAD+. ATP + Nicotinamide D-ribonucleotide <=> Diphosphate + NAD+ (R00137, EC 2.7.7.18). Catalysed by nicotinate-nucleotide adenylyltransferase: FIC82_009335.
* Nicotinamide D-ribonucleotide <=> Nicotinate D-ribonucleotide. Nicotinamide D-ribonucleotide + H2O <=> Nicotinate D-ribonucleotide + Ammonia (R02322, EC 3.5.1.42). Catalysed by nicotinamide-nucleotide amidase: FIC82_013630.
* Deoxycytidine <=> Deoxyuridine. Deoxycytidine + H2O <=> Deoxyuridine + Ammonia (R02485, EC 3.5.4.5). Catalysed by cytidine deaminase: FIC82_015035.
* Deoxyuridine <=> dUMP. ATP + Deoxyuridine <=> ADP + dUMP (R02099, EC 2.7.1.21). Catalysed by thymidine kinase: FIC82_009290, FIC82_012865.
* Deoxyuridine <=> dUMP. dUMP + H2O <=> Deoxyuridine + Orthophosphate (R02102, EC 3.1.3.5). Catalysed by 5'-nucleotidase: FIC82_009285; 5'-nucleotidase: FIC82_019065; 5'/3'-nucleotidase: FIC82_018495.
* Deoxyuridine <=> Uracil. Deoxyuridine + Orthophosphate <=> Uracil + 2-Deoxy-D-ribose 1-phosphate (R02484, EC 2.4.2.4, 2.4.2.1). Catalysed by thymidine phosphorylase: FIC82_015030; purine-nucleoside phosphorylase: FIC82_014980.
* beta-D-Fructose 6-phosphate <=> alpha-D-Glucose 6-phosphate. alpha-D-Glucose 6-phosphate <=> beta-D-Fructose 6-phosphate (R02740, EC 5.3.1.9). Catalysed by glucose-6-phosphate isomerase: pgi.
* 2-Deoxy-D-ribose 5-phosphate <=> D-Glyceraldehyde 3-phosphate. 2-Deoxy-D-ribose 5-phosphate <=> D-Glyceraldehyde 3-phosphate + Acetaldehyde (R01066, EC 4.1.2.4). Catalysed by deoxyribose-phosphate aldolase: deoC (FIC82_014990).
* 2-Deoxy-D-ribose 5-phosphate <=> Deoxyribose. 2-Deoxy-D-ribose 5-phosphate + ADP <=> Deoxyribose + ATP (R02750, EC 2.7.1.15). Catalysed by ribokinase: FIC82_003760.
* 3-Oxoacyl-[acyl-carrier protein] <=> (3R)-3-Hydroxyacyl-[acyl-carrier protein]. (3R)-3-Hydroxyacyl-[acyl-carrier protein] + NADP+ <=> 3-Oxoacyl-[acyl-carrier protein] + NADPH + H+ (R02767, EC 1.1.1.100). Catalysed by 3-oxoacyl-[acyl-carrier protein] reductase: FIC82_017540, FIC82_017565, FIC82_018880.
* UDP-N-acetylmuramoyl-L-alanine <=> UDP-N-acetylmuramoyl-L-alanyl-D-glutamate. ATP + UDP-N-acetylmuramoyl-L-alanine + D-Glutamate <=> ADP + Orthophosphate + UDP-N-acetylmuramoyl-L-alanyl-D-glutamate (R02783, EC 6.3.2.9). Catalysed by UDP-N-acetylmuramoylalanine--D-glutamate ligase: FIC82_013365.
* UDP-N-acetylmuramoyl-L-alanyl-gamma-D-glutamyl-L-lysine <=> UDPMurNAc(oyl-L-Ala-D-gamma-Glu-L-Lys-D-Ala-D-Ala). ATP + UDP-N-acetylmuramoyl-L-alanyl-gamma-D-glutamyl-L-lysine + D-Alanyl-D-alanine <=> ADP + Orthophosphate + UDPMurNAc(oyl-L-Ala-D-gamma-Glu-L-Lys-D-Ala-D-Ala) (R04573, EC 6.3.2.10). Catalysed by UDP-N-acetylmuramoyl-tripeptide--D-alanyl-D-alanine ligase: FIC82_013375.
* UDPMurNAc(oyl-L-Ala-D-gamma-Glu-L-Lys-D-Ala-D-Ala) <=> MurAc(oyl-L-Ala-D-gamma-Glu-L-Lys-D-Ala-D-Ala)-diphospho-undecaprenol. UDPMurNAc(oyl-L-Ala-D-gamma-Glu-L-Lys-D-Ala-D-Ala) + di-trans,poly-cis-Undecaprenyl phosphate <=> UMP + MurAc(oyl-L-Ala-D-gamma-Glu-L-Lys-D-Ala-D-Ala)-diphospho-undecaprenol (R05629, EC 2.7.8.13). Catalysed by phospho-N-acetylmuramoyl-pentapeptide-transferase: FIC82_013370.
* MurAc(oyl-L-Ala-D-gamma-Glu-L-Lys-D-Ala-D-Ala)-diphospho-undecaprenol <=> Undecaprenyl-diphospho-N-acetylmuramoyl-(N-acetylglucosamine)-L-alanyl-gamma-D-glutamyl-L-lysyl-D-alanyl-D-alanine. MurAc(oyl-L-Ala-D-gamma-Glu-L-Lys-D-Ala-D-Ala)-diphospho-undecaprenol + UDP-N-acetyl-alpha-D-glucosamine <=> Undecaprenyl-diphospho-N-acetylmuramoyl-(N-acetylglucosamine)-L-alanyl-gamma-D-glutamyl-L-lysyl-D-alanyl-D-alanine + UDP (R05662, EC 2.4.1.227). Catalysed by UDP-N-acetylglucosamine--N-acetylmuramyl-(pentapeptide) pyrophosphoryl-undecaprenol N-acetylglucosamine transferase: murG.
* XTP <=> Xanthosine 5'-phosphate. XTP + H2O <=> Xanthosine 5'-phosphate + Diphosphate (R02720, EC 3.6.1.66). Catalysed by XTP/dITP diphosphohydrolase: rdgB.
* Pantetheine <=> Pantetheine 4'-phosphate. ATP + Pantetheine <=> ADP + Pantetheine 4'-phosphate (R02971, EC 2.7.1.33). Catalysed by type I pantothenate kinase: FIC82_016515.
* 3-Mercaptolactate <=> Mercaptopyruvate. 3-Mercaptolactate + NAD+ <=> Mercaptopyruvate + NADH + H+ (R03104, EC 1.1.1.27). Catalysed by L-lactate dehydrogenase: FIC82_013505.
* UDP-N-acetylmuramoyl-L-alanine <=> UDP-N-acetylmuramate. ATP + UDP-N-acetylmuramate + L-Alanine <=> ADP + Orthophosphate + UDP-N-acetylmuramoyl-L-alanine (R03193, EC 6.3.2.8). Catalysed by UDP-N-acetylmuramate--alanine ligase: murC (FIC82_013350).
* O-Acetyl-L-homoserine <=> L-Cystathionine. O-Acetyl-L-homoserine + L-Cysteine <=> L-Cystathionine + Acetate (R03217, EC 2.5.1.48). Catalysed by cystathionine gamma-synthase: FIC82_007330, FIC82_009155.
* 4-Trimethylammoniobutanal <=> 4-Trimethylammoniobutanoate. 4-Trimethylammoniobutanal + NAD+ + H2O <=> 4-Trimethylammoniobutanoate + NADH + H+ (R03283, EC 1.2.1.3). Catalysed by aldehyde dehydrogenase (NAD+): FIC82_014995.
* 2-Carboxy-2,5-dihydro-5-oxofuran-2-acetate <=> 2-Oxo-2,3-dihydrofuran-5-acetate. 2-Carboxy-2,5-dihydro-5-oxofuran-2-acetate <=> 2-Oxo-2,3-dihydrofuran-5-acetate + CO2 (R03470, EC 4.1.1.44). Catalysed by 4-carboxymuconolactone decarboxylase: FIC82_008915.
* 3'-AMP <=> Adenosine. 3'-AMP + H2O <=> Adenosine + Orthophosphate (R01562, EC 3.1.3.6). Catalysed by 5'/3'-nucleotidase: FIC82_018495.
* 3'-UMP <=> Uridine. 3'-UMP + H2O <=> Uridine + Orthophosphate (R01877, EC 3.1.3.6). Catalysed by 5'/3'-nucleotidase: FIC82_018495.
* Carbamate <=> Carbamoyl phosphate. ATP + Carbamate <=> ADP + Carbamoyl phosphate (R01395, EC 6.3.5.5). Catalysed by carbamoyl-phosphate synthase small subunit: carA.
* D-Allose 6-phosphate <=> D-Allulose 6-phosphate (R09030, EC 5.3.1.6). Catalysed by ribose 5-phosphate isomerase B: FIC82_014245.
* L-Selenocysteine <=> L-Alanine + Hydrogen selenide. L-Selenocysteine + Reduced acceptor <=> Hydrogen selenide + L-Alanine + Acceptor (R03599, EC 4.4.1.16). Catalysed by cysteine desulfurase / selenocysteine lyase: FIC82_012955.
* Phylloquinone <=> Phylloquinol. Phylloquinone + NADH + H+ <=> Phylloquinol + NAD+ (R03816, EC 1.6.5.2). Catalysed by NAD(P)H dehydrogenase (quinone): FIC82_001805, FIC82_015675.
* Glutaminyl-tRNA <=> L-Glutamyl-tRNA(Gln). Glutaminyl-tRNA + L-Glutamate + Orthophosphate + ADP <=> L-Glutamyl-tRNA(Gln) + L-Glutamine + ATP + H2O (R03905, EC 6.3.5.7). Catalysed by aspartyl-tRNA(Asn)/glutamyl-tRNA(Gln) amidotransferase subunit A: gatA (FIC82_008660); aspartyl-tRNA(Asn)/glutamyl-tRNA(Gln) amidotransferase subunit B: gatB (FIC82_008665); aspartyl-tRNA(Asn)/glutamyl-tRNA(Gln) amidotransferase subunit C: gatC (FIC82_008655).
* 3'-CMP <=> Cytidine. 3'-CMP + H2O <=> Cytidine + Orthophosphate (R02370, EC 3.1.3.6). Catalysed by 5'/3'-nucleotidase: FIC82_018495.
* Globoside <=> alpha-D-Galactosyl-(1->4)-beta-D-galactosyl-(1->4)-beta-D-glucosyl-(1<->1)-ceramide. alpha-D-Galactosyl-(1->4)-beta-D-galactosyl-(1->4)-beta-D-glucosyl-(1<->1)-ceramide + N-Acetyl-D-galactosamine <=> Globoside + H2O (R04184, EC 3.2.1.52). Catalysed by hexosaminidase: FIC82_006665, FIC82_007410, FIC82_015930.
* 2-Methylbut-2-enoyl-CoA <=> (S)-2-Methylbutanoyl-CoA. (S)-2-Methylbutanoyl-CoA + Acceptor <=> 2-Methylbut-2-enoyl-CoA + Reduced acceptor (R03172, EC 1.3.8.5). Catalysed by short-chain 2-methylacyl-CoA dehydrogenase: FIC82_000670.
* N-Acetyl-D-galactosaminyl-(N-acetylneuraminyl)-D-galactosyl-D-glucosylceramide <=> GM3. N-Acetyl-D-galactosaminyl-(N-acetylneuraminyl)-D-galactosyl-D-glucosylceramide + H2O <=> GM3 + N-Acetyl-D-galactosamine (R04586, EC 3.2.1.52). Catalysed by hexosaminidase: FIC82_006665, FIC82_007410, FIC82_015930.
* GM3 <=> Lactosylceramide. Lactosylceramide + N-Acetylneuraminate <=> GM3 + H2O (R03491, EC 3.2.1.18). Catalysed by sialidase-1: FIC82_001445.
* Phenylpropanoate <=> cis-3-(Carboxy-ethyl)-3,5-cyclo-hexadiene-1,2-diol. Phenylpropanoate + Oxygen + NADH + H+ <=> cis-3-(Carboxy-ethyl)-3,5-cyclo-hexadiene-1,2-diol + NAD+ (R06782, EC 1.14.12.19). Catalysed by 3-phenylpropionate/trans-cinnamate dioxygenase ferredoxin reductase component: FIC82_005470, FIC82_016105; 3-phenylpropionate/trans-cinnamate dioxygenase ferredoxin component: FIC82_012965.
* 5-Hydroxyindoleacetaldehyde <=> 5-Hydroxyindoleacetate. 5-Hydroxyindoleacetaldehyde + NAD+ + H2O <=> 5-Hydroxyindoleacetate + H+ + NADH (R04903, EC 1.2.1.3). Catalysed by aldehyde dehydrogenase (NAD+): FIC82_014995.
* L-Selenocysteine <=> L-Selenocystathionine. O-Phosphorylhomoserine + L-Selenocysteine <=> L-Selenocystathionine + Orthophosphate (R04944, EC 2.5.1.48). Catalysed by cystathionine gamma-synthase: FIC82_007330, FIC82_009155.
* L-Selenocystathionine <=> Selenohomocysteine. L-Selenocystathionine + H2O <=> Selenohomocysteine + Ammonia + Pyruvate (R04941, EC 4.4.1.13). Catalysed by cysteine-S-conjugate beta-lyase: FIC82_000915.
* Selenohomocysteine <=> L-Selenomethionine. Selenohomocysteine + 5-Methyltetrahydropteroyltri-L-glutamate <=> L-Selenomethionine + Tetrahydropteroyltri-L-glutamate (R09365, EC 2.1.1.13, 2.1.1.14). Catalysed by 5-methyltetrahydrofolate--homocysteine methyltransferase: metH; 5-methyltetrahydropteroyltriglutamate--homocysteine methyltransferase: metE.
* L-Selenomethionine <=> Selenomethionyl-tRNA(Met). ATP + L-Selenomethionine + tRNA(Met) <=> AMP + Diphosphate + Selenomethionyl-tRNA(Met) (R04773, EC 6.1.1.10). Catalysed by methionyl-tRNA synthetase: FIC82_006735.
* L-Selenocysteine <=> L-Selenocystathionine. O-Succinyl-L-homoserine + L-Selenocysteine <=> L-Selenocystathionine + Succinate (R04946, EC 2.5.1.48). Catalysed by cystathionine gamma-synthase: FIC82_007330, FIC82_009155.
* GA2 <=> Lactosylceramide. GA2 + H2O <=> Lactosylceramide + N-Acetyl-D-galactosamine (R03492, EC 3.2.1.52). Catalysed by hexosaminidase: FIC82_006665, FIC82_007410, FIC82_015930.
* Guanosine 3'-phosphate <=> Guanosine. Guanosine 3'-phosphate + H2O <=> Guanosine + Orthophosphate (R02148, EC 3.1.3.6). Catalysed by 5'/3'-nucleotidase: FIC82_018495.
* trans-3-Chloroacrylic acid <=> trans-3-Chloroallyl aldehyde. trans-3-Chloroallyl aldehyde + H2O <=> trans-3-Chloroacrylic acid + 2 H+ (R05237, EC 1.2.1.3). Catalysed by aldehyde dehydrogenase (NAD+): FIC82_014995.
* trans-3-Chloroallyl aldehyde <=> trans-3-Chloro-2-propene-1-ol. trans-3-Chloro-2-propene-1-ol + NAD+ <=> trans-3-Chloroallyl aldehyde + NADH + H+ (R05233, EC 1.1.1.1). Catalysed by acetaldehyde dehydrogenase / alcohol dehydrogenase: adhE; alcohol dehydrogenase, propanol-preferring: adhP.
* cis-3-Chloroacrylic acid <=> cis-3-Chloroallyl aldehyde. cis-3-Chloroallyl aldehyde + H2O <=> cis-3-Chloroacrylic acid + 2 H+ (R05238, EC 1.2.1.3). Catalysed by aldehyde dehydrogenase (NAD+): FIC82_014995.
* cis-3-Chloroallyl aldehyde <=> cis-3-Chloro-2-propene-1-ol. cis-3-Chloro-2-propene-1-ol + NAD+ <=> cis-3-Chloroallyl aldehyde + NADH + H+ (R05234, EC 1.1.1.1). Catalysed by acetaldehyde dehydrogenase / alcohol dehydrogenase: adhE; alcohol dehydrogenase, propanol-preferring: adhP.
* Chloroacetic acid <=> Chloroacetaldehyde. Chloroacetaldehyde + NAD+ + H2O <=> Chloroacetic acid + NADH + H+ (R05286, EC 1.2.1.3). Catalysed by aldehyde dehydrogenase (NAD+): FIC82_014995.
* Chloroacetic acid <=> Glycolate. Chloroacetic acid + H2O <=> Glycolate + Hydrochloric acid (R05287, EC 3.8.1.2, 3.8.1.3). Catalysed by 2-haloacid dehalogenase: FIC82_011660, FIC82_012185; haloacetate dehalogenase: FIC82_002530.
* 4-Chlorocatechol <=> 5-Chloro-2-hydroxymuconic semialdehyde. 4-Chlorocatechol + Oxygen <=> 5-Chloro-2-hydroxymuconic semialdehyde (R05406, EC 1.13.11.2). Catalysed by catechol 2,3-dioxygenase: FIC82_007125.
* L-Allothreonine <=> Glycine. L-Allothreonine <=> Glycine + Acetaldehyde (R06171, EC 4.1.2.48). Catalysed by threonine aldolase: FIC82_003680.
* (R)-Lipoate <=> Lipoyl-AMP. ATP + (R)-Lipoate <=> Diphosphate + Lipoyl-AMP (R07770, EC 6.3.1.20). Catalysed by lipoate---protein ligase: FIC82_008860.
* 1D-chiro-Inositol <=> 1-Keto-D-chiro-inositol. 1D-chiro-Inositol + NAD+ <=> 1-Keto-D-chiro-inositol + NADH + H+ (R09951, EC 1.1.1.369). Catalysed by myo-inositol 2-dehydrogenase / D-chiro-inositol 1-dehydrogenase: FIC82_001430.
* Linamarin <=> Acetone cyanohydrin. Linamarin + H2O <=> Acetone cyanohydrin + beta-D-Glucose (R10040, EC 3.2.1.21). Catalysed by beta-glucosidase: FIC82_005290, FIC82_018195; beta-glucosidase: FIC82_002355, FIC82_007500, FIC82_008250.
* (S)-2-Aminobutanoate <=> 2-Oxobutanoate. (S)-2-Aminobutanoate + 2-Oxoglutarate <=> 2-Oxobutanoate + L-Glutamate (R10991, EC 2.6.1.42). Catalysed by branched-chain amino acid aminotransferase: FIC82_008845, FIC82_012555.
* (R)-Lipoate <=> Enzyme N6-(lipoyl)lysine. ATP + (R)-Lipoate + [Lipoyl-carrier protein]-L-lysine <=> Protein N6-(lipoyl)lysine + AMP + Diphosphate (R11143, EC 6.3.1.20). Catalysed by lipoate---protein ligase: FIC82_008860.
* Isomaltose <=> D-Glucose. Isomaltose + H2O <=> alpha-D-Glucose + D-Glucose (R01718, EC 3.2.1.10). Catalysed by oligo-1,6-glucosidase: FIC82_008810.
* (R)-Lipoate <=> Lipoylprotein. ATP + (R)-Lipoate + Glycine cleavage system H <=> Lipoylprotein + AMP + Diphosphate (R12433, EC 6.3.1.20). Catalysed by lipoate---protein ligase: FIC82_008860.
* Dihydrolipoate <=> Dihydrolipoyl-AMP. ATP + Dihydrolipoate <=> Dihydrolipoyl-AMP + Diphosphate (R12434). Catalysed by lipoate---protein ligase: FIC82_008860.
* Bilirubin <=> Biliverdin. Bilirubin + Oxidised coenzyme F420-(gamma-Glu)n <=> Biliverdin + Reduced coenzyme F420-(gamma-Glu)n (R12481, EC 1.3.98.-). Catalysed by F420H(2)-dependent biliverdin reductase: FIC82_013290.
* Daidzin <=> Daidzein. Daidzin + H2O <=> Daidzein + beta-D-Glucose (R13051, EC 3.2.1.21). Catalysed by beta-glucosidase: FIC82_005290, FIC82_018195; beta-glucosidase: FIC82_002355, FIC82_007500, FIC82_008250.
* Acyl-[acyl-carrier protein] + Malonyl-[acyl-carrier protein] <=> 3-Oxoacyl-[acyl-carrier protein] + CO2 + Acyl-carrier protein (R02768, EC 2.3.1.179). Catalysed by 3-oxoacyl-[acyl-carrier-protein] synthase II: FIC82_003155, FIC82_009990.

Other genes on the map
* atpB (FIC82_008155): F0F1 ATP synthase subunit A [K02108]
* FIC82_008165: F0F1 ATP synthase subunit B [K02109]
* FIC82_008160: ATP synthase F0 subunit C [K02110]
* FIC82_008175: F0F1 ATP synthase subunit alpha [K02111; EC 7.1.2.2, 7.2.2.1]
* atpD (FIC82_008185): F0F1 ATP synthase subunit beta [K02112; EC 7.1.2.2, 7.2.2.1]
* FIC82_008170: F0F1 ATP synthase subunit delta [K02113]
* atpC (FIC82_002790): ATP synthase F1 subunit epsilon [K02114]
* FIC82_008190: F0F1 ATP synthase subunit epsilon [K02114]
* FIC82_008180: F0F1 ATP synthase subunit gamma [K02115]
* ctaD (FIC82_010430): cytochrome c oxidase subunit I [K02274; EC 7.1.1.9]
* coxB (FIC82_010425): cytochrome c oxidase subunit II [K02275; EC 7.1.1.9]
* FIC82_010460: heme-copper oxidase subunit III [K02276; EC 7.1.1.9]
* nagB (FIC82_001435): glucosamine-6-phosphate deaminase [K02564; EC 3.5.99.6]
* nagB (FIC82_014675): glucosamine-6-phosphate deaminase [K02564; EC 3.5.99.6]
* FIC82_013385: penicillin-binding protein 2 [K03587; EC 3.4.16.4]
* FIC82_004220: NAD(P)/FAD-dependent oxidoreductase [K03885; EC 1.6.5.9]
* FIC82_006505: FAD-dependent oxidoreductase [K03885; EC 1.6.5.9]
* FIC82_007110: NAD(P)/FAD-dependent oxidoreductase [K03885; EC 1.6.5.9]
* FIC82_010455: c-type cytochrome [K03889; EC 7.1.1.8]
* FIC82_010450: Rieske 2Fe-2S domain-containing protein [K03890; EC 7.1.1.8]
* FIC82_010445: cytochrome bc complex cytochrome b subunit [K03891; EC 7.1.1.8]
* FIC82_002060: penicillin-binding protein 2 [K05364]
* dacB (FIC82_005835): D-alanyl-D-alanine carboxypeptidase/D-alanyl-D-alanine-endopeptidase [K07259; EC 3.4.16.4, 3.4.21.-]
* FIC82_001255: carbohydrate-binding protein [K08738]
* FIC82_008570: DUF1349 domain-containing protein [K08738]
* FIC82_006230: lysine N(6)-hydroxylase/L-ornithine N(5)-oxygenase family protein [K10531; EC 1.14.13.195, 1.14.13.196]
* FIC82_003365: hypothetical protein [K16937; EC 1.8.5.2]
* FIC82_008755: DoxX family protein [K16937; EC 1.8.5.2]
* FIC82_019285: AGE family epimerase/isomerase [K18479; EC 5.3.1.31]
* FIC82_010435: cytochrome c oxidase subunit 4 [K27109; EC 7.1.1.9]

This pathway is Metabolic pathways - Cellulosimicrobium protaetiae.
KEGG pathway cprt01100

Modules complete in this genome
* Valine/isoleucine biosynthesis, pyruvate => valine / 2-oxobutanoate => isoleucine (M00019)
* Serine biosynthesis, glycerate-3P => serine (M00020)
* Cysteine biosynthesis, serine => cysteine (M00021)
* Tryptophan biosynthesis, chorismate => tryptophan (M00023)
* C10-C20 isoprenoid biosynthesis, bacteria (M00364)
* C10-C20 isoprenoid biosynthesis, archaea (M00365)
* Histidine biosynthesis, PRPP => histidine (M00026)
* Ornithine biosynthesis, glutamate => ornithine (M00028)
* De novo purine biosynthesis, PRPP + glutamine => IMP (M00048)
* Adenine ribonucleotide biosynthesis, IMP => ADP,ATP (M00049)
* Guanine ribonucleotide biosynthesis, IMP => GDP,GTP (M00050)
* Pyrimidine ribonucleotide biosynthesis, UMP => UDP/UTP,CDP/CTP (M00052)
* Ectoine biosynthesis, aspartate => ectoine (M00033)
* Deoxyribonucleotide biosynthesis, ADP/GDP/CDP/UDP => dATP/dGTP/dCTP/dUTP (M00053)
* beta-Oxidation, acyl-CoA synthesis (M00086)
* Glucuronate degradation, glucuronate => pyruvate + glyceraldehyde-3P (M00061)
* Histidine degradation, histidine => N-formiminoglutamate => glutamate (M00045)
* NADH:quinone oxidoreductase, prokaryotes (M00144)
* Succinate dehydrogenase, prokaryotes (M00149)
* Citrate cycle, first carbon oxidation, oxaloacetate => 2-oxoglutarate (M00010)
* Citrate cycle, second carbon oxidation, 2-oxoglutarate => oxaloacetate (M00011)
* Glyoxylate cycle (M00012)
* Glycolysis, core module involving three-carbon compounds (M00002)
* Pentose phosphate pathway (Pentose phosphate cycle) (M00004)
* PRPP biosynthesis, ribose-5P => PRPP (M00005)
* Pentose phosphate pathway, oxidative phase, glucose-6P => ribulose-5P (M00006)
* Glycolysis (Embden-Meyerhof pathway), glucose => pyruvate (M00001)
* NAD biosynthesis, aspartate => quinolinate => NAD (M00115)
* Pantothenate biosynthesis, valine/L-aspartate => pantothenate (M00119)
* Pentose phosphate pathway, non-oxidative phase, fructose-6P => ribose-5P (M00007)
* Citrate cycle (TCA cycle, Krebs cycle) (M00009)
* Proline biosynthesis, glutamate => proline (M00015)
* Lysine biosynthesis, succinyl-DAP pathway, aspartate => lysine (M00016)
* Methionine biosynthesis, aspartate => homoserine => methionine (M00017)
* Threonine biosynthesis, aspartate => homoserine => threonine (M00018)
* Coenzyme A biosynthesis, pantothenate => CoA (M00120)
* C5 isoprenoid biosynthesis, non-mevalonate pathway (M00096)
* Cytochrome bc1 complex respiratory unit (M00151)
* Cytochrome c oxidase, prokaryotes (M00155)
* UDP-Glc biosynthesis, Glc => UDP-Glc (M00549)
* Glycine cleavage system (M00621)
* Dissimilatory nitrate reduction, nitrate => ammonia (M00530)
* Isoleucine biosynthesis, threonine => 2-oxobutanoate => isoleucine (M00570)
* F-type ATPase, prokaryotes and chloroplasts (M00157)
* Phosphate acetyltransferase-acetate kinase pathway, acetyl-CoA => acetate (M00579)
* Leucine biosynthesis, 2-oxoisovalerate => 2-oxoisocaproate (M00432)
* CAM (Crassulacean acid metabolism), dark (M00168)
* Pyruvate oxidation, pyruvate => acetyl-CoA (M00307)
* Arginine biosynthesis, ornithine => arginine (M00844)
* Siroheme biosynthesis, glutamyl-tRNA => siroheme (M00846)
* dTDP-L-Rha biosynthesis, Glc-1P => dTDP-L-Rha (M00793)
* Lipoic acid biosynthesis, plants and bacteria, octanoyl-ACP => dihydrolipoyl-E2/H (M00881)
* Pyrimidine deoxyribonucleotide biosynthesis, UDP => dTTP (M00938)
* Proline degradation, proline => glutamate (M00970)
* Heme biosynthesis, bacteria, glutamyl-tRNA => coproporphyrin III => heme (M00926)
* UDP-GlcNAc biosynthesis, prokaryotes, Fru-6P => UDP-GlcNAc (M00909)
* Pyridoxal phosphate biosynthesis, R5P + glyceraldehyde-3P + glutamine => pyridoxal-P (M00916)
* UDP-MurNAc biosynthesis, Fru-6P => UDP-MurNAc (M00995)
* UDP-Galf biosynthesis, UDP-Glc => UDP-Galf (M01004)
* Methylcitrate cycle (M00982)
* GDP-Man biosynthesis, Fru-6P => GDP-Man (M01000)

Related pathways
* Glycolysis / Gluconeogenesis; Citrate cycle (TCA cycle); Pentose phosphate pathway; Pentose and glucuronate interconversions; Fructose and mannose metabolism; Galactose metabolism; Ascorbate and aldarate metabolism; Fatty acid biosynthesis; Fatty acid degradation; Ubiquinone and other terpenoid-quinone biosynthesis; Oxidative phosphorylation; Arginine biosynthesis; Purine metabolism; Pyrimidine metabolism; Alanine, aspartate and glutamate metabolism; Glycine, serine and threonine metabolism; Monobactam biosynthesis; Cysteine and methionine metabolism; Valine, leucine and isoleucine degradation; Valine, leucine and isoleucine biosynthesis; Lysine biosynthesis; Lysine degradation; Penicillin and cephalosporin biosynthesis; Arginine and proline metabolism; Carbapenem biosynthesis; Histidine metabolism; Tyrosine metabolism; Phenylalanine metabolism; Chlorocyclohexane and chlorobenzene degradation; Benzoate degradation; Tryptophan metabolism; Phenylalanine, tyrosine and tryptophan biosynthesis; Novobiocin biosynthesis; Phenazine biosynthesis; beta-Alanine metabolism; Taurine and hypotaurine metabolism; Selenocompound metabolism; Cyanoamino acid metabolism; D-Amino acid metabolism; Glutathione metabolism; Starch and sucrose metabolism; Other glycan degradation; Other types of O-glycan biosynthesis; Mannose type O-glycan biosynthesis; Amino sugar and nucleotide sugar metabolism; Streptomycin biosynthesis; Polyketide sugar unit biosynthesis; Acarbose and validamycin biosynthesis; O-Antigen nucleotide sugar biosynthesis; O-Antigen repeat unit biosynthesis; Exopolysaccharide biosynthesis; Peptidoglycan biosynthesis; Teichoic acid biosynthesis; Glycerolipid metabolism; Inositol phosphate metabolism; Glycerophospholipid metabolism; alpha-Linolenic acid metabolism; Sphingolipid metabolism; Pyruvate metabolism; Xylene degradation; Chloroalkane and chloroalkene degradation; Naphthalene degradation; Aminobenzoate degradation; Glyoxylate and dicarboxylate metabolism; Propanoate metabolism; Styrene degradation; Butanoate metabolism; C5-Branched dibasic acid metabolism; One carbon pool by folate; Methane metabolism; Carbon fixation by Calvin cycle; Other carbon fixation pathways; Thiamine metabolism; Riboflavin metabolism; Vitamin B6 metabolism; Nicotinate and nicotinamide metabolism; Pantothenate and CoA biosynthesis; Biotin metabolism; Lipoic acid metabolism; Folate biosynthesis; Atrazine degradation; Porphyrin metabolism; Terpenoid backbone biosynthesis; Pinene, camphor and geraniol degradation; Nitrogen metabolism; Sulfur metabolism; Degradation of flavonoids; Biosynthesis of various plant secondary metabolites; Biosynthesis of unsaturated fatty acids; Biosynthesis of siderophore group nonribosomal peptides; Biosynthesis of enediyne antibiotics
